Primary amine metabolism in Escherichia coli KTE88
Subsystem of AGORA2 Escherichia coli KTE88, a genome-scale metabolic model of Escherichia coli KTE88, version 2.01. It holds 4 reactions and 7 genes.

reaction | equation | compartment | EC | gene rule | PMID
N-Methyl-2-oxoglutaramate methylamidohydrolase | Water + N-Methyl-2-oxoglutaramate <=> 2-Oxoglutarate + methylammonium | cytosol | - | WP_001297937.1 or WGS_RS04835 or WP_001350194.1 | -
Octopamine hydro-lyase (deaminating) | p-Hydroxyphenylethanolamine <=> (4-hydroxyphenyl)acetaldehyde + Ammonium | cytosol | - | WGS_RS12860 or WP_001313999.1 | -
NADH:trimethylamine-N-oxide oxidoreductase, irreversible | Flavin adenine dinucleotide oxidized + Water + trimethylamine => Flavin adenine dinucleotide reduced + proton + Trimethylamine N-oxide | cytosol | - | WGS_RS14960 or WGS_RS18945 | -
NADH:trimethylamine-N-oxide oxidorductase, irreversible | 2 proton + Nicotinamide adenine dinucleotide - reduced + Trimethylamine N-oxide => Water + Nicotinamide adenine dinucleotide + trimethylamine | cytosol | - | WGS_RS18945 or WGS_RS14960 | -